One subsystem of Roseibacterium-elongatum (paromita98/RECONSTRUCTION-OF-GENOME-SCALE-METABOLIC-MODEL), a genome-scale metabolic model of Roseicyclus elongatus: 8 reactions and 1 gene.

- 2-Oxoglutarate + Ornithine ⇌ L-Glutamate + L-Glutamate5-semialdehyde in the cytosol. L-Ornithine:2-oxo-acid aminotransferase (EC 2.6.1.13), no gene assigned.
- L-Glutamate5-semialdehyde → H2O + H+ + 1-Pyrroline-5-carboxylate in the cytosol. L-glutamate 5-semialdehyde dehydratase (spontaneous), no gene assigned.
- 2 H+ + NADH + 1-Pyrroline-5-carboxylate → NAD + L-Proline in the cytosol. L-Proline:NAD+ 5-oxidoreductase (EC 1.5.1.2), no gene assigned.
- L-Proline + Ubiquinone-8 → H+ + 1-Pyrroline-5-carboxylate + Ubiquinol-8 in the cytosol. proline oxidase (EC 1.5.5.2), encoded by NZ_CP004372_1_2948717_2951722.
- 2 H+ + NADPH + 1-Pyrroline-5-carboxylate → NADP + L-Proline in the cytosol. L-Proline:NADP+ 5-oxidoreductase (EC 1.5.1.2), no gene assigned.
- 2-Oxoglutarate + Ornithine → H2O + H+ + L-Glutamate + 3,4-Dihydro-2H-Pyrrole-2-carboxylate in the cytosol. L-ornithine:2-oxoglutarate aminotransferase (EC 2.6.1.13), no gene assigned.
- NAD + trans-4-Hydroxy-L-proline → 2 H+ + NADH + 3-Hydroxy-L-1-pyrroline-5-carboxylate in the cytosol. trans-4-Hydroxy-L-proline:NAD+ 5-oxidoreductase (EC 1.5.1.2), no gene assigned.
- NADP + trans-4-Hydroxy-L-proline → 2 H+ + NADPH + 3-Hydroxy-L-1-pyrroline-5-carboxylate in the cytosol. trans-4-Hydroxy-L-proline:NADP+ 5-oxidoreductase (EC 1.5.1.2), no gene assigned.

Subsystem: L-proline biosynthesis III